964.22 (emmamglass/ProbioticsAndWomensHealth): Ascorbate and aldarate metabolism
Organism: Herbaspirillum seropedicae
11 reactions and 20 genes.
The model file names no subsystems; reactions are grouped by the subsystem or pathway that their identifiers have in BiGG, VMH, KEGG or MetaCyc, so a group may be only a fragment of its pathway.
Gene identifiers with a prefix, such as hse:Hsero_4020, appear to be sequence matches in KEGG and can belong to other species.

1. L-Gulono-1,4-lactone lactonohydrolase (rxn32924_c), EC 3.1.1.17, 3.1.1.25
   L-Gulonolactone + H2O <=> Gulonate + H+  (cytosol)
   Genes: hse:Hsero_4020 or hse:Hsero_4455 or hfr:G5S34_14865

2. D-Glucuronolactone:NAD+ oxidoreductase (rxn02122_c), EC 1.2.1.3
   Glucurone + 2 H2O + NAD <=> D-Glucarate + NADH + 3 H+  (cytosol)
   Genes: bxe:Bxe_A0172 or rop:ROP_pROB01-04030 or hse:Hsero_1022 or hse:Hsero_1138 or hse:Hsero_2254 or sld:T261_0279

3. D-Glucarate hydro-lyase (rxn01989_c), EC 4.2.1.40
   D-Glucarate <=> 5-Dehydro-4-deoxy-D-glucarate + H2O  (cytosol)
   Genes: hse:Hsero_1142 or hse:Hsero_1156

4. 5-Dehydro-4-deoxy-D-glucarate hydro-lyase (decarboxylating) (rxn01634_c), EC 4.2.1.41
   5-Dehydro-4-deoxy-D-glucarate + H+ => H2O + CO2 + 2,5-Dioxopentanoate  (cytosol)
   Genes: hse:Hsero_3147

5. D-glucarate hydro-lyase (rxn07845_c), EC 4.2.1.40
   D-Glucarate <=> 2-Dehydro-3-deoxy-D-glucarate + H2O  (cytosol)
   Genes: hse:Hsero_1142 or hse:Hsero_1156

6. L-Arabinono-1,4-lactone lactonohydrolase (rxn01830_c), EC 3.1.1.15
   L-Arabinono-1,4-lactone + H2O <=> L-Arabinonate + H+  (cytosol)
   Genes: lch:Lcho_3534 or hse:Hsero_1044

7. L-Arabinonate hydro-lyase (rxn01828_c), EC 4.2.1.25
   L-Arabinonate => 2-Dehydro-3-deoxy-L-pentonate + H2O  (cytosol)
   Genes: hfr:G5S34_05180 or hse:Hsero_3335

8. 2-Dehydro-3-deoxy-L-arabinonate hydro-lyase (rxn01633_c), EC 4.2.1.141, 4.2.1.43
   2-Dehydro-3-deoxy-L-pentonate => H2O + 2,5-Dioxopentanoate  (cytosol)
   Genes: hse:Hsero_1368

9. L-Galactose:Nad+ 1-Oxidoreductase (rxn07490_c), EC 1.1.1.122, 1.1.1.316
   L-Galactose + NAD <=> L-Galactono-1,4-lactone + NADH + H+  (cytosol)
   Genes: bri:FDF13_08190

10. D-galactarate hydro-lyase (rxn32599_c), EC 4.2.1.42
   D-Mucic acid => H2O + 5-Dehydro-4-deoxy-D-glucarate  (cytosol)
   Genes: hse:Hsero_3150

11. L-ascorbate 6-phosphate lactonase (rxn07492_c), EC 3.1.1.-
   L-Ascorbate 6-phosphate + H2O <=> 3-keto-L-gulonate-6-phosphate  (cytosol)
   Genes: plut:EI981_01725